Generated by homology with MetaCyc database (JunGeng/Microbiota-D3): tRNA-uridine 2-thiolation (bacteria)
Organism: Streptococcus salivarius
3 reactions and 4 genes.

- L-cysteine + -Cys- → L-alanine + C15812 in the system. cysteine desulfurase;L-cysteine:[protein cysteine] sulfurtransferase, encoded by WP_038675367.1 or WP_038676522.1.
- ATP + A(H2) + TusE-S-sulfanylcysteine + a tRNA uridine34 → AMP + an oxidized electron carrier + diphosphate + H+ + TusE-L-cysteine + a 2-thiouridine in tRNA in the system. tRNA-specific 2-thiouridylase (EC 2.8.1.13), encoded by WP_037611163.1.
- an oxidized electron carrier + glycine + GTP + (-)CH2H4folate + H2O + a 2-thiouridine in tRNA → DIHYDROFOLATE-GLU-N + A(H2) + GDP + 2 H+ + phosphate + a 5-carboxymethylaminomethyl-2-thiouridine34 in tRNA in the system. 5-carboxymethylaminomethyluridine-tRNA synthase, encoded by WP_022496153.1.

Genes: WP_038675367.1, WP_038676522.1, WP_037611163.1, WP_022496153.1